Arginine and proline metabolism in Bacillus nealsonii AAU1
Subsystem of AGORA 1.03 Bacillus nealsonii AAU1, a genome-scale metabolic model of Bacillus nealsonii AAU1. It holds 31 reactions and 39 genes.

1. 1-Pyrroline-4-hydroxy-2-carboxylate aminohydrolase (decyclizing)
   1-Pyrroline-4-hydroxy-2-carboxylate + H2O + H+ ⇌ 2,5-Dioxopentanoate + Ammonium  (cytosol)
   Genes: g.31084.CDS.1061

2. 5-deoxyadenosine nuclosidase
   5-Deoxyadenosine + H2O → 5-deoxyribose + Adenine  (cytosol)

3. N-acetylornithine carbamoyltransferase
   N(2)-acetyl-L-ornithine + Carbamoyl phosphate → N-Acetyl-L-citrulline + phosphate  (cytosol)
   Genes: g.31084.CDS.2430 or g.31084.CDS.4027 or g.31084.CDS.2702

4. acetylornithine transaminase, EC 2.6.1.11
   N(2)-acetyl-L-ornithine + 2-Oxoglutarate ⇌ 2-acetamido-5-oxopentanoate + L-glutamate(1-)  (cytosol)
   Genes: g.31084.CDS.4041 or g.31084.CDS.2021 or g.31084.CDS.1902 or g.31084.CDS.1112

5. glutamate 5-kinase, EC 2.7.2.11
   ATP + L-glutamate(1-) → ADP + L-Glutamate 5-phosphate  (cytosol)
   Genes: g.31084.CDS.3381 or g.31084.CDS.3881

6. Glutamate-5-semialdehyde dehydrogenase, reversible
   L-Glutamate 5-phosphate + H+ + NADPH ⇌ L-Glutamate 5-semialdehyde + NADP+ + phosphate  (cytosol)
   Genes: g.31084.CDS.3759 or g.31084.CDS.3540

7. ornithine transacetylase, EC 2.3.1.35
   N(2)-acetyl-L-ornithine + L-glutamate(1-) ⇌ N-acetyl-L-glutamate(2-) + Ornithine  (cytosol)
   Genes: g.31084.CDS.4360

8. acetylglutamate kinase, EC 2.7.2.8
   N-acetyl-L-glutamate(2-) + ATP → N-acetyl-L-gamma-glutamyl phosphate(3-) + ADP  (cytosol)
   Genes: g.31084.CDS.4471 or g.31084.CDS.4471

9. putative succinylornthine synthesis (hypothetical reaction)
   Ornithine + Succinate → H2O + N2-Succinyl-L-ornithine  (cytosol)

10. N-succinyl-L-ornithine transcarbamylase
   Carbamoyl phosphate + N2-Succinyl-L-ornithine → phosphate + N-succinyl-L-citrulline  (cytosol)

11. N-succinyl-L-citrulline desuccinylase (spontaneous)
   H2O + N-succinyl-L-citrulline → L-citrulline + H+ + Succinate  (cytosol)

12. N-(omega)-Hydroxyarginine,NADPH:oxygen oxidoreductase (nitric-oxide-forming)
   NADPH + 2 N-(omega)-Hydroxyarginine + 2 O2 ⇌ 2 L-citrulline + 2 H2O + H+ + NADP+ + 2 Nitric oxide  (cytosol)
   Genes: g.31084.CDS.1584

13. ornithine transaminase, EC 2.6.1.13
   2-Oxoglutarate + Ornithine → L-Glutamate 5-semialdehyde + L-glutamate(1-)  (cytosol)
   Genes: g.31084.CDS.1796 or g.31084.CDS.1942

14. Adenosylmethionine decarboxylase
   S-Adenosyl-L-methionine + H+ ⇌ S-Adenosylmethioninamine + CO2  (cytosol)
   Genes: g.31084.CDS.3044

15. allophanate hydrolase, EC 3.5.1.54
   Allophanate + H2O + 3 H+ → 2 CO2 + 2 Ammonium  (cytosol)
   Genes: (g.31084.CDS.3716 or g.31084.CDS.3413) and (g.31084.CDS.3984 or g.31084.CDS.3588)

16. amidase, EC 3.5.1.4
   4-Guanidinobutanamide + H2O → 4-Guanidinobutanoate + Ammonium  (cytosol)
   Genes: g.31084.CDS.828

17. amidase, EC 3.5.1.11, 3.5.1.4
   H2O + 2-Phenylacetamide → Ammonium + phenylacetate  (cytosol)
   Genes: g.31084.CDS.828

18. amidase, EC 3.5.1.4
   Acetamide + H2O → acetate + Ammonium  (cytosol)
   Genes: g.31084.CDS.828

19. amidase, EC 3.5.1.4
   Acrylamide + H2O → acrylate + Ammonium  (cytosol)
   Genes: g.31084.CDS.828

20. arginine decarboxylase, EC 4.1.1.19
   L-argininium(1+) + H+ → agmatinium(2+) + CO2  (cytosol)
   Genes: g.31084.CDS.4979 or g.31084.CDS.470

21. agmatinase, EC 3.5.3.11
   agmatinium(2+) + H2O → Putrescine + Urea  (cytosol)
   Genes: g.31084.CDS.1265

22. L-Erythro-4-Hydroxyglutamate:2-Oxoglutarate Aminotransferase, EC 2.6.1.23
   2-Oxoglutarate + erythro-4-hydroxy-L-glutamate(1-) → 4-hydroxy-2-oxoglutarate(2-) + L-glutamate(1-)  (cytosol)
   Genes: g.31084.CDS.395 or g.31084.CDS.1109 or g.31084.CDS.4803 or g.31084.CDS.1403 or g.31084.CDS.2870 or g.31084.CDS.4340

23. 2-dehydro-3-deoxy-phosphogluconate aldolase, EC 4.1.3.16, 4.1.3.42
   4-hydroxy-2-oxoglutarate(2-) ⇌ glyoxylate + pyruvate  (cytosol)
   Genes: (g.31084.CDS.1772 and g.31084.CDS.1772) or g.31084.CDS.1772

24. gamma-glutamyl-gamma aminobutyric acid dehydrogenase, EC 1.2.1.-
   gamma-glutamyl-gamma-butyraldehyde + H2O + NADP+ ⇌ gamma-glutamyl-gamma aminobutyric acid + 2 H+ + NADPH  (cytosol)
   Genes: g.31084.CDS.132

25. Gamma-glutamyl-gamma aminobutyric acid dehydrogenase, NAD
   gamma-glutamyl-gamma-butyraldehyde + H2O + NAD+ ⇌ gamma-glutamyl-gamma aminobutyric acid + 2 H+ + NADH  (cytosol)
   Genes: g.31084.CDS.132

26. methylthioadenosine nucleosidase, EC 3.2.2.16, 3.2.2.9
   5-Methylthioadenosine + H2O → 5-Methylthio-D-ribose + Adenine  (cytosol)
   Genes: g.31084.CDS.2345 and g.31084.CDS.2345

27. Nitric Oxide Synthase (Intermediate Forming), EC 1.14.13.39
   L-argininium(1+) + H+ + NADPH + O2 → H2O + NADP+ + N-(omega)-Hydroxyarginine  (cytosol)
   Genes: g.31084.CDS.1584

28. L-ProlineNADP+ 5-oxidoreductase
   NADP+ + L-proline ⇌ 1-Pyrroline-5-carboxylate + 2 H+ + NADPH  (cytosol)
   Genes: g.31084.CDS.3079 or g.31084.CDS.2277 or g.31084.CDS.1775

29. L-ProlineNAD+ 5-Oxidoreductase, EC 1.5.1.2, 1.5.99.8
   NAD+ + L-proline → 1-Pyrroline-5-carboxylate + 2 H+ + NADH  (cytosol)
   Genes: g.31084.CDS.3079 or g.31084.CDS.2277 or g.31084.CDS.1775

30. Proline Dehydrogenase, EC 1.5.-.-, 1.5.99.8
   FAD + L-proline → 1-Pyrroline-5-carboxylate + FADH2 + H+  (cytosol)
   Genes: g.31084.CDS.4903

31. Proline dehydrogenase (trans-4-Hydroxy-L-proline)
   trans-4-hydroxy-L-proline + FAD ⇌ L-1-Pyrroline-3-hydroxy-5-carboxylate + FADH2 + H+  (cytosol)
   Genes: g.31084.CDS.4903